1403338.3 (emmamglass/PATHGENN): Fatty acid biosynthesis
Organism: Porphyromonas gingivalis A7A1-28
31 reactions and 9 genes.
The model file names no subsystems; reactions are grouped by the subsystem or pathway that their identifiers have in BiGG, VMH, KEGG or MetaCyc, so a group may be only a fragment of its pathway.
The model names genes by KEGG entries, such as pgt:PGTDC60_0351. These are probably homologs, not this organism's own genes.

1. Fatty-Acid Synthase (rxn31323_c), EC 2.3.1.85, 2.3.1.86, 4.2.1.58
   (R)-3-Hydroxyoctanoyl-[acyl-carrier protein] ⇌ (2E)-Octenoyl-[acp] + H2O  (cytosol)
   Genes: pgt:PGTDC60_0351

2. Trans Oct-2-Enoyl-[Acp] Reductase (rxn25746_c), EC 1.3.1.9, 2.3.1.86
   NAD + Octanoyl-ACP ⇌ NADH + H+ + (2E)-Octenoyl-[acp]  (cytosol)
   Genes: spyo:STAB901_07235 or pgn:PGN_0891

3. Fatty-Acid Synthase (rxn31322_c), EC 2.3.1.85, 2.3.1.86, 4.2.1.58
   D-3-Hydroxyhexanoyl-[acp] ⇌ (2E)-Hexenoyl-[acp] + H2O  (cytosol)
   Genes: pgt:PGTDC60_0351

4. Trans Hex-2-Enoyl-[Acp]-Reductase (rxn25745_c), EC 1.3.1.9, 2.3.1.86
   NAD + Hexanoyl-ACP ⇌ NADH + H+ + (2E)-Hexenoyl-[acp]  (cytosol)
   Genes: spyo:STAB901_07235 or pgn:PGN_0891

5. Fatty-Acid Synthase (rxn31324_c), EC 2.3.1.85, 2.3.1.86, 4.2.1.58
   (R)-3-Hydroxydecanoyl-[acyl-carrier protein] ⇌ (2E)-Decenoyl-[acp] + H2O + H+  (cytosol)
   Genes: pgt:PGTDC60_0351

6. 2enoyl-acp reductase (c10:0) (rxn31272_c), EC 1.3.1.9, 2.3.1.86
   NAD + Decanoyl-ACP ⇌ NADH + 2 H+ + (2E)-Decenoyl-[acp]  (cytosol)
   Genes: spyo:STAB901_07235 or pgn:PGN_0891

7. Crotonoyl-[Acyl-Carrier-Protein] Hydratase (rxn31321_c), EC 4.2.1.58
   (R)-3-Hydroxybutanoyl-[acyl-carrier protein] ⇌ But-2-enoyl-[acyl-carrier protein] + H2O  (cytosol)
   Genes: pgt:PGTDC60_0351

8. 2enoyl-acp reductase (c4:0) (rxn31253_c), EC 1.3.1.9, 2.3.1.86
   NAD + Butyryl-ACP ⇌ NADH + 2 H+ + But-2-enoyl-[acyl-carrier protein]  (cytosol)
   Genes: spyo:STAB901_07235 or pgn:PGN_0891

9. Fatty-Acid Synthase (rxn31325_c), EC 2.3.1.85, 2.3.1.86, 4.2.1.58
   D-3-Hydroxydodecanoyl-[acp] ⇌ (2E)-Dodecenoyl-[acp] + H2O  (cytosol)
   Genes: pgt:PGTDC60_0351

10. Trans Dodec-2-Enoyl-[Acp] Reductase (rxn25749_c), EC 1.3.1.9, 2.3.1.86
   NAD + Dodecanoyl-ACP ⇌ NADH + 2 H+ + (2E)-Dodecenoyl-[acp]  (cytosol)
   Genes: spyo:STAB901_07235 or pgn:PGN_0891

11. Fatty-Acid Synthase (rxn31326_c), EC 2.3.1.85, 2.3.1.86, 4.2.1.59
   HMA ⇌ (2E)-Tetradecenoyl-[acp] + H2O  (cytosol)
   Genes: pgt:PGTDC60_0351

12. C-acyltransferase(decarboxylating, oxoacyl- and enoyl-reducing) (rxn31275_c), EC 1.3.1.9, 2.3.1.86
   NAD + Myristoyl-ACP ⇌ NADH + 2 H+ + (2E)-Tetradecenoyl-[acp]  (cytosol)
   Genes: spyo:STAB901_07235 or pgn:PGN_0891

13. Fatty-Acid Synthase (rxn31327_c), EC 2.3.1.85, 2.3.1.86, 4.2.1.61
   R-3-hydroxypalmitoyl-acyl-carrierprotein- + 2 H+ ⇌ (2E)-Hexadecenoyl-[acp] + H2O  (cytosol)
   Genes: pgt:PGTDC60_0351

14. 2enoyl-acp reductase (c16:0) (rxn31277_c), EC 1.3.1.9, 2.3.1.86
   NAD + hexadecanoyl-acp ⇌ NADH + H+ + (2E)-Hexadecenoyl-[acp]  (cytosol)
   Genes: spyo:STAB901_07235 or pgn:PGN_0891

15. (3R)-3-Hydroxypalmitoyl-[acyl-carrier-protein]:NADP+ oxidoreductase (rxn31257_c), EC 1.1.1.100, 2.3.1.85, 2.3.1.86
   NADP + 2 H+ + R-3-hydroxypalmitoyl-acyl-carrierprotein- ⇌ NADPH + 3-oxohexadecanoyl-acp  (cytosol)
   Genes: pcre:NCTC12858_00467 or pgi:PG_1239

16. 3-oxoacyl-[acyl-carrier-protein] synthase (rxn31276_c), EC 2.3.1.179, 2.3.1.180, 2.3.1.41
   Myristoyl-ACP + Malonyl-acyl-carrierprotein- ⇌ 3-oxohexadecanoyl-acp + CO2 + ACP  (cytosol)
   Genes: pgi:PG_1764

17. FabD (rxn30156_c), EC 2.3.1.39, 2.3.1.85, 2.3.1.86
   Malonyl-CoA + ACP + H+ ⇌ Malonyl-acyl-carrierprotein- + CoA  (cytosol)
   Genes: pgi:PG_0138

18. 3-oxo-hexanoyl-[acyl-carrier protein] synthase (rxn38482_c), EC 2.3.1.179, 2.3.1.180, 2.3.1.41
   Butyryl-ACP + Malonyl-acyl-carrierprotein- ⇌ 3-Oxohexanoyl-[acp] + CO2 + ACP  (cytosol)
   Genes: pgi:PG_1764

19. 3-Hydroxyhexanoyl-[Acyl-Carrier Protein] Reductase (rxn38484_c), EC 1.1.1.100, 2.3.1.85, 2.3.1.86
   NADP + D-3-Hydroxyhexanoyl-[acp] ⇌ NADPH + 3-Oxohexanoyl-[acp]  (cytosol)
   Genes: pcre:NCTC12858_00467 or pgi:PG_1239

20. 3-oxo-decanoyl-[acyl-carrier protein] synthase (rxn38486_c), EC 2.3.1.179, 2.3.1.180, 2.3.1.41
   Octanoyl-ACP + Malonyl-acyl-carrierprotein- ⇌ 3-oxodecanoyl-acp + CO2 + ACP  (cytosol)
   Genes: pgi:PG_1764

21. (3R)-3-Hydroxydecanoyl-[acyl-carrier-protein]:NADP+ oxidoreductase (rxn31255_c), EC 1.1.1.100, 2.3.1.85, 2.3.1.86
   NADP + (R)-3-Hydroxydecanoyl-[acyl-carrier protein] ⇌ NADPH + H+ + 3-oxodecanoyl-acp  (cytosol)
   Genes: pcre:NCTC12858_00467 or pgi:PG_1239

22. Beta-Ketoacyl-Acp Synthetase (rxn38490_c), EC 2.3.1.179, 2.3.1.180, 2.3.1.41
   Dodecanoyl-ACP + Malonyl-acyl-carrierprotein- ⇌ 3-oxotetradecanoyl-acp + CO2 + ACP  (cytosol)
   Genes: pgi:PG_1764

23. 3-Oxo-Meristoyl-[Acyl-Carrier Protein] Reductase (rxn38492_c), EC 1.1.1.100, 2.3.1.85, 2.3.1.86
   NADP + HMA ⇌ NADPH + 3-oxotetradecanoyl-acp  (cytosol)
   Genes: pcre:NCTC12858_00467 or pgi:PG_1239

24. 3-oxo-octanoyl-[acyl-carrier protein] synthase (rxn38485_c), EC 2.3.1.179, 2.3.1.180, 2.3.1.41
   Hexanoyl-ACP + H+ + Malonyl-acyl-carrierprotein- ⇌ 3-oxooctanoyl-acp + CO2 + ACP  (cytosol)
   Genes: pgi:PG_1764

25. (3R)-3-Hydroxyoctanoyl-[acyl-carrier-protein]:NADP+ oxidoreductase (rxn31256_c), EC 1.1.1.100, 2.3.1.85, 2.3.1.86
   NADP + (R)-3-Hydroxyoctanoyl-[acyl-carrier protein] ⇌ NADPH + H+ + 3-oxooctanoyl-acp  (cytosol)
   Genes: pcre:NCTC12858_00467 or pgi:PG_1239

26. Acetoacetyl-[Acyl-Carrier Protein] Synthase (rxn37965_c), EC 2.3.1.179, 2.3.1.180, 2.3.1.41
   Acetyl-ACP + Malonyl-acyl-carrierprotein- ⇌ Acetoacetyl-ACP + CO2 + ACP  (cytosol)
   Genes: pgi:PG_1764

27. (3R)-3-Hydroxybutanoyl-[acyl-carrier protein]:NADP+ oxidoreductase (rxn31254_c), EC 1.1.1.100, 2.3.1.85, 2.3.1.86
   NADP + (R)-3-Hydroxybutanoyl-[acyl-carrier protein] ⇌ NADPH + Acetoacetyl-ACP  (cytosol)
   Genes: pcre:NCTC12858_00467 or pgi:PG_1239

28. 3-oxo-dodecanoyl-[acyl-carrier protein] synthase (rxn38487_c), EC 2.3.1.179, 2.3.1.180, 2.3.1.41
   Decanoyl-ACP + Malonyl-acyl-carrierprotein- ⇌ 3-oxododecanoyl-acp + CO2 + ACP  (cytosol)
   Genes: pgi:PG_1764

29. 3-Oxo-Dodecanoyl-[Acyl-Carrier Protein] Reductase (rxn38489_c), EC 1.1.1.100, 2.3.1.85, 2.3.1.86
   NADP + D-3-Hydroxydodecanoyl-[acp] ⇌ NADPH + 3-oxododecanoyl-acp  (cytosol)
   Genes: pcre:NCTC12858_00467 or pgi:PG_1239

30. 3-Oxoacyl-[Acyl-Carrier-Protein] Synthase Homolog (rxn30096_c), EC 2.3.1.-, 2.3.1.179, 2.3.1.41
   hexadecanoyl-acp + H+ + Malonyl-acyl-carrierprotein- ⇌ 3-Oxostearoyl-[acp] + CO2 + ACP  (cytosol)
   Genes: pgi:PG_1764

31. Acyl-Coenzyme A Ligase (rxn37337_c), EC 6.2.1.3
   Palmitate + ATP + CoA → PPi + AMP + H+ + Palmitoyl-CoA  (cytosol)
   Genes: pgn:PGN_1245 or pgi:PG_1829

Genes: pgi:PG_0138, pgt:PGTDC60_0351, pgi:PG_1764, pcre:NCTC12858_00467, pgi:PG_1239, spyo:STAB901_07235, pgn:PGN_0891, pgn:PGN_1245, pgi:PG_1829